Pyrimidine metabolism in Cronobacter sakazakii ES15
Subsystem of Path2Models BMID000000142503, a genome-scale metabolic model of Cronobacter sakazakii ES15. It holds 79 reactions and 60 genes.
The model assigns no subsystems; reactions are grouped by the KEGG pathway of their KEGG reaction, so a group may be only a fragment of its pathway. Arrows are two-way because the pipeline did not curate directions.

1. ATP:UMP phosphotransferase (MNXR56029_i), EC 2.7.4.14, 2.7.4.22, 2.7.4.25, 2.7.4.4
   UDP + ADP ⇌ ATP + UMP(2-)  (intracellular)
   Genes: ES15_3160 or ES15_2531

2. UMP:diphosphate phospho-alpha-D-ribosyltransferase (MNXR56037_i), EC 2.4.2.9
   uracil + 5-phosphoribosyl diphosphate ⇌ diphosphate(3-) + UMP(2-)  (intracellular)
   Genes: ES15_1034

3. Orotidine-5'-phosphate:diphosphate phospho-alpha-D-ribosyl-transferase (MNXR55810_i), EC 2.4.2.10
   orotate + 5-phosphoribosyl diphosphate ⇌ diphosphate(3-) + orotidine 5'-phosphate(3-)  (intracellular)
   Genes: ES15_0063

4. orotidine-5'-phosphate carboxy-lyase (UMP-forming) (MNXR3967_i), EC 4.1.1.23
   H(+) + orotidine 5'-phosphate(3-) ⇌ CO(2) + UMP(2-)  (intracellular)
   Genes: ES15_1806

5. ATP:uridine 5'-phosphotransferase (MNXR5306_i), EC 2.7.1.48
   H(+) + ADP + UMP(2-) ⇌ uridine + ATP  (intracellular)
   Genes: ES15_1390

6. UTP:uridine 5'-phosphotransferase (MNXR59210_i), EC 2.7.1.48
   2 H(+) + UDP + UMP(2-) ⇌ UTP (3-) + uridine  (intracellular)
   Genes: ES15_1390

7. GTP:uridine 5'-phosphotransferase (MNXR56043_i), EC 2.7.1.48
   H(+) + uridine + GTP ⇌ H(+) + GDP(2-) + UMP(2-)  (intracellular)
   Genes: ES15_1390

8. GTP:cytidine 5'-phosphotransferase (MNXR55181_i), EC 2.7.1.-, 2.7.1.48
   H(+) + cytidine + GTP ⇌ H(+) + GDP(2-) + CMP  (intracellular)
   Genes: ES15_1390

9. ITP:uridine 5'-phosphotransferase (MNXR56044_i), EC 2.7.1.48
   2 H(+) + UMP(2-) + IDP ⇌ uridine + ITP(3-)  (intracellular)
   Genes: ES15_1390

10. ITP:cytidine 5'-phosphotransferase (MNXR59209_i), EC 2.7.1.48
   2 H(+) + CMP + IDP ⇌ cytidine + ITP(3-)  (intracellular)
   Genes: ES15_1390

11. ATP:cytidine 5'-phosphotransferase (MNXR1376_i), EC 2.7.1.-, 2.7.1.48, 2.7.1.76
   H(+) + CMP + ADP ⇌ ATP + cytidine  (intracellular)
   Genes: ES15_1390

12. UTP:cytidine 5'-phosphotransferase (MNXR59163_i), EC 2.7.1.48
   2 H(+) + UDP + CMP ⇌ UTP (3-) + cytidine  (intracellular)
   Genes: ES15_1390

13. dATP:cytidine 5'-phosphotransferase (MNXR59265_i), EC 2.7.1.48
   H(+) + CMP + dADP ⇌ dATP + cytidine  (intracellular)
   Genes: ES15_1390

14. dGTP:cytidine 5'-phosphotransferase (MNXR59318_i), EC 2.7.1.48
   2 H(+) + CMP + dGDP ⇌ cytidine + dGTP(3-)  (intracellular)
   Genes: ES15_1390

15. dTTP:cytidine 5'-phosphotransferase (MNXR59319_i), EC 2.7.1.48
   2 H(+) + dTDP + CMP ⇌ cytidine + dTTP(3-)  (intracellular)
   Genes: ES15_1390

16. dCTP:cytidine 5'-phosphotransferase (MNXR59359_i), EC 2.7.1.48
   2 H(+) + CMP + dCDP ⇌ cytidine + dCTP(3-)  (intracellular)
   Genes: ES15_1390

17. dUTP:cytidine 5'-phosphotransferase (MNXR59360_i), EC 2.7.1.48
   2 H(+) + CMP + dUDP ⇌ cytidine + dUTP(3-)  (intracellular)
   Genes: ES15_1390

18. Cytidine-5'-monophosphate phosphohydrolase (MNXR3877_i), EC 3.1.3.1, 3.1.3.2, 3.1.3.5
   H2O + CMP ⇌ cytidine + phosphate  (intracellular)
   Genes: ES15_0806 or ES15_1183 or ES15_2874 or ES15_3353

19. Cytidine aminohydrolase (MNXR1374_i), EC 3.5.4.5
   H(+) + H2O + cytidine ⇌ NH4(+) + uridine  (intracellular)
   Genes: ES15_1335

20. CTP aminohydrolase (MNXR1476_i), EC 3.5.4.13
   H(+) + H2O + CTP(3-) ⇌ UTP (3-) + NH4(+)  (intracellular)
   Genes: ES15_1391

21. UTP:ammonia ligase (ADP-forming) (MNXR1317_i), EC 6.3.4.2
   2 H(+) + CTP(3-) + ADP + phosphate ⇌ UTP (3-) + NH4(+) + ATP  (intracellular)
   Genes: ES15_0781

22. Cytosine aminohydrolase (MNXR1306_i), EC 3.5.4.1
   H(+) + H2O + cytosine ⇌ NH4(+) + uracil  (intracellular)
   Genes: ES15_3376

23. dCTP aminohydrolase (MNXR1475_i), EC 3.5.4.13, 3.5.4.14
   H(+) + H2O + dCTP(3-) ⇌ NH4(+) + dUTP(3-)  (intracellular)
   Genes: ES15_1391

24. dUTP:uridine 5'-phosphotransferase (MNXR59355_i), EC 2.7.1.48
   2 H(+) + dUDP + UMP(2-) ⇌ uridine + dUTP(3-)  (intracellular)
   Genes: ES15_1390

25. 2'-Deoxyuridine 5'-triphosphate:oxydized-thioredoxin 2'-oxidoreductase (MNXR4651_i), EC 1.17.4.2
   thioredoxin disulfide + H2O + dUTP(3-) ⇌ UTP (3-) + thioredoxin  (intracellular)
   Genes: ES15_0555

26. 2'-Deoxyuridine 5'-diphosphate:oxidized-thioredoxin 2'-oxidoreductase (MNXR55892_i), EC 1.17.4.1
   thioredoxin + UDP ⇌ thioredoxin disulfide + H2O + dUDP  (intracellular)
   Genes: ES15_0842 or ES15_0843 or ES15_1218 or ES15_1219

27. ATP:dUDP phosphotransferase (MNXR55763_i), EC 2.7.4.6
   H(+) + ATP + dUDP ⇌ dUTP(3-) + ADP  (intracellular)
   Genes: ES15_1010

28. dUTP nucleotidohydrolase (MNXR1816_i), EC 3.6.1.19, 3.6.1.23
   H2O + dUTP(3-) ⇌ H(+) + diphosphate(3-) + dUMP  (intracellular)
   Genes: ES15_0065 or ES15_0660

29. ATP:dUMP phosphotransferase (MNXR56041_i), EC 2.7.4.14, 2.7.4.22, 2.7.4.25, 2.7.4.4, 2.7.4.9, 2.7.4.-
   dUDP + ADP ⇌ dUMP + ATP  (intracellular)
   Genes: ES15_2388

30. ATP:deoxyuridine 5'-phosphotransferase (MNXR1812_i), EC 2.7.1.21, 2.7.1.76
   H(+) + dUMP + ADP ⇌ ATP + 2'-deoxyuridine  (intracellular)
   Genes: ES15_1764

31. Deoxycytidine aminohydrolase (MNXR1478_i), EC 3.5.4.14, 3.5.4.5
   H(+) + H2O + 2'-deoxycytidine ⇌ NH4(+) + 2'-deoxyuridine  (intracellular)
   Genes: ES15_1335

32. deoxyuridine:orthophosphate 2-deoxy-D-ribosyltransferase (MNXR1813_i), EC 2.4.2.1, 2.4.2.2, 2.4.2.23, 2.4.2.4
   2'-deoxyuridine + phosphate ⇌ uracil + 2-deoxy-alpha-D-ribose 1-phosphate(2-)  (intracellular)
   Genes: ES15_3343 or ES15_3345

33. thymidine:phosphate deoxy-alpha-D-ribosyltransferase (MNXR5093_i), EC 2.4.2.2, 2.4.2.4
   thymidine + phosphate ⇌ thymine + 2-deoxy-alpha-D-ribose 1-phosphate(2-)  (intracellular)
   Genes: ES15_3345

34. 5-Methylcytosine aminohydrolase (MNXR9867_i), EC 3.5.4.1
   H(+) + H2O + 5-methylcytosine ⇌ NH4(+) + thymine  (intracellular)
   Genes: ES15_3376

35. R09983 (MNXR19160_i), EC 3.5.1.-
   H(+) + H2O + (Z)-3-aminoacrylate ⇌ NH4(+) + 3-oxopropanoate  (intracellular)
   Genes: ES15_2464

36. 3-hydroxypropionate:NADP+ oxidoreductase (MNXR8993_i), EC 1.1.1.-, 1.1.1.298
   H(+) + 3-oxopropanoate + NADPH ⇌ NADP(+) + 3-hydroxypropanoate  (intracellular)
   Genes: ES15_1940 or ES15_2465

37. NADPH:oxidized-thioredoxin oxidoreductase (MNXR5117_i), EC 1.6.4.5, 1.8.1.9
   H(+) + thioredoxin disulfide + NADPH ⇌ thioredoxin + NADP(+)  (intracellular)
   Genes: ES15_2546

38. 2'-Deoxyuridine 5'-triphosphate:oxydized-thioredoxin 2'-oxidoreductase (MNXR4649_i), EC 1.17.4.2
   thioredoxin + CTP(3-) ⇌ thioredoxin disulfide + H2O + dCTP(3-)  (intracellular)
   Genes: ES15_0555

39. dCTP:uridine 5'-phosphotransferase (MNXR59354_i), EC 2.7.1.48
   2 H(+) + dCDP + UMP(2-) ⇌ uridine + dCTP(3-)  (intracellular)
   Genes: ES15_1390

40. ATP:dCDP phosphotransferase (MNXR55764_i), EC 2.7.4.6
   H(+) + ATP + dCDP ⇌ dCTP(3-) + ADP  (intracellular)
   Genes: ES15_1010

41. Deoxycytidine triphosphate:DNA deoxynucleotidyltransferase (DNA-directed) (MNXR14584_i), EC 2.7.7.7
   diphosphate(3-) + DNA ⇌ dCTP(3-) + DNA  (intracellular)
   Genes: ES15_0021 or ES15_1611 or ES15_2387 or ES15_2760 or ES15_2891 or ES15_3119 or ES15_3147 or ES15_3355 or ES15_3425 or ES15_3878

42. deoxythymidine triphosphate:DNA deoxynucleotidyltransferase (DNA-directed) (MNXR14585_i), EC 2.7.7.7
   diphosphate(3-) + DNA ⇌ dTTP(3-) + DNA  (intracellular)
   Genes: ES15_0021 or ES15_1611 or ES15_2387 or ES15_2760 or ES15_2891 or ES15_3119 or ES15_3147 or ES15_3355 or ES15_3425 or ES15_3878

43. dTTP:uridine 5'-phosphotransferase (MNXR59320_i), EC 2.7.1.48
   2 H(+) + dTDP + UMP(2-) ⇌ uridine + dTTP(3-)  (intracellular)
   Genes: ES15_1390

44. ATP:dTDP phosphotransferase (MNXR55761_i), EC 2.7.4.6
   H(+) + dTDP + ATP ⇌ dTTP(3-) + ADP  (intracellular)
   Genes: ES15_1010

45. dATP:uridine 5'-phosphotransferase (MNXR59266_i), EC 2.7.1.48
   H(+) + dADP + UMP(2-) ⇌ dATP + uridine  (intracellular)
   Genes: ES15_1390

46. dGTP:uridine 5'-phosphotransferase (MNXR59295_i), EC 2.7.1.48
   2 H(+) + dGDP + UMP(2-) ⇌ uridine + dGTP(3-)  (intracellular)
   Genes: ES15_1390

47. Uridine 5'-monophosphate phosphohydrolase (MNXR3875_i), EC 3.1.3.1, 3.1.3.2, 3.1.3.25, 3.1.3.31, 3.1.3.5, 3.1.4.16
   H2O + UMP(2-) ⇌ uridine + phosphate  (intracellular)
   Genes: ES15_0806 or ES15_1183 or ES15_2874 or ES15_3353

48. Uridine:phosphate alpha-D-ribosyltransferase (MNXR4548_i), EC 2.4.2.2, 2.4.2.3
   uridine + phosphate ⇌ uracil + alpha-D-ribose 1-phosphate(2-)  (intracellular)
   Genes: ES15_3660

49. uracil,FMNH2:oxygen oxidoreductase (uracil hydroxylating, ring-opening) (MNXR61268_i), EC 1.14.99.46
   H(+) + (Z)-3-ureidoacrylate peracid + flavin mononucleotide ⇌ uracil + FMNH2 + dioxygen  (intracellular)
   Genes: ES15_2461 or ES15_2466

50. 2'-Deoxycytidine diphosphate:oxidized-thioredoxin 2'-oxidoreductase (MNXR55890_i), EC 1.17.4.1
   thioredoxin + CDP ⇌ thioredoxin disulfide + H2O + dCDP  (intracellular)
   Genes: ES15_0842 or ES15_0843 or ES15_1218 or ES15_1219

51. ATP:dCMP phosphotransferase (MNXR55188_i), EC 2.7.4.14, 2.7.4.25, 2.7.4.-
   dCDP + ADP ⇌ dCMP(2-) + ATP  (intracellular)
   Genes: ES15_2531

52. 2'-Deoxycytidine 5'-monophosphate phosphohydrolase (MNXR3876_i), EC 3.1.3.-, 3.1.3.5
   H2O + dCMP(2-) ⇌ 2'-deoxycytidine + phosphate  (intracellular)
   Genes: ES15_0806 or ES15_1183 or ES15_2874 or ES15_3353

53. dCDP nucleotidohydrolase (MNXR55753_i), EC 3.6.1.12, 3.6.1.15, 3.6.1.19, 3.6.1.6, 3.6.1.9
   H2O + dCDP ⇌ H(+) + dCMP(2-) + phosphate  (intracellular)
   Genes: ES15_2531

54. 5,10-Methylenetetrahydrofolate:dUMP C-methyltransferase (MNXR5095_i), EC 2.1.1.45
   (6R)-5,10-methylenetetrahydrofolate + dUMP ⇌ dTMP + dihydrofolate(2-)  (intracellular)
   Genes: ES15_0748

55. ATP:dTMP phosphotransferase (MNXR55303_i), EC 2.7.4.12, 2.7.4.9
   dTDP + ADP ⇌ dTMP + ATP  (intracellular)
   Genes: ES15_2388

56. Thymidylate 5'-phosphohydrolase (MNXR3878_i), EC 3.1.3.35, 3.1.3.5
   H2O + dTMP ⇌ thymidine + phosphate  (intracellular)
   Genes: ES15_0806 or ES15_1183 or ES15_2874 or ES15_3353

57. ATP:thymidine 5'-phosphotransferase (MNXR5091_i), EC 2.7.1.21
   H(+) + dTMP + ADP ⇌ ATP + thymidine  (intracellular)
   Genes: ES15_1764

58. UTP:RNA uridylyltransferase (MNXR59158_i), EC 2.7.7.48, 2.7.7.52, 2.7.7.6
   diphosphate(3-) + A 3'-phosphopolynucleotide ⇌ UTP (3-) + A 3'-phosphopolynucleotide  (intracellular)
   Genes: ES15_0057 or ES15_0355 or ES15_3629 or ES15_3630

59. polyribonucleotide:phosphate uridylyltransferase (MNXR59153_i), EC 2.7.7.8
   UDP + A 3'-phosphopolynucleotide ⇌ A 3'-phosphopolynucleotide + phosphate  (intracellular)
   Genes: ES15_3510

60. CTP:RNA cytidylyltransferase (DNA-directed) (MNXR59157_i), EC 2.7.7.48, 2.7.7.6
   A 3'-phosphopolynucleotide + CTP(3-) ⇌ diphosphate(3-) + A 3'-phosphopolynucleotide  (intracellular)
   Genes: ES15_0057 or ES15_0355 or ES15_3629 or ES15_3630

61. polyribonucleotide:phosphate cytidylyltransferase (MNXR59155_i), EC 2.7.7.8
   CDP + A 3'-phosphopolynucleotide ⇌ A 3'-phosphopolynucleotide + phosphate  (intracellular)
   Genes: ES15_3510

62. Uridine triphosphate pyrophosphohydrolase (MNXR3903_i), EC 3.1.3.31, 3.1.4.1, 3.6.1.19, 3.6.1.23, 3.6.1.8, 3.6.1.9
   H(+) + diphosphate(3-) + UMP(2-) ⇌ UTP (3-) + H2O  (intracellular)
   Genes: ES15_0780 or ES15_0660

63. ATP:UDP phosphotransferase (MNXR55759_i), EC 2.7.4.6
   H(+) + UDP + ATP ⇌ UTP (3-) + ADP  (intracellular)
   Genes: ES15_1010

64. UTP:L-glutamine amido-ligase (ADP-forming) (MNXR32700_i), EC 6.3.4.2
   2 H(+) + CTP(3-) + ADP + L-glutamate + phosphate ⇌ UTP (3-) + H2O + ATP + L-glutamine zwitterion  (intracellular)
   Genes: ES15_0781

65. hydrogen-carbonate:L-glutamine amido-ligase (ADP-forming, carbamate-phosphorylating) (MNXR33037_i), EC 6.3.5.5
   H2O + 2 ATP + L-glutamine zwitterion + bicarbonate ⇌ 2 H(+) + carbamoyl phosphate(2-) + 2 ADP + L-glutamate + phosphate  (intracellular)
   Genes: ES15_3278 or ES15_3279

66. carbamoyl-phosphate:L-aspartate carbamoyltransferase (MNXR856_i), EC 2.1.3.2
   H(+) + N-carbamoyl-L-aspartate(2-) + phosphate ⇌ carbamoyl phosphate(2-) + L-aspartate(1-)  (intracellular)
   Genes: ES15_3439 or ES15_3440

67. CTP diphosphohydrolase (diphosphate-forming) (MNXR3899_i), EC 3.6.1.-, 3.6.1.19, 3.6.1.8
   H2O + CTP(3-) ⇌ H(+) + diphosphate(3-) + CMP  (intracellular)
   Genes: ES15_0780

68. UDP-glucose glucophosphohydrolase (MNXR39729_i), EC 3.6.1.45, 3.6.1.8, 3.6.1.9
   H2O + UDP-D-glucose(2-) ⇌ 2 H(+) + UMP(2-) + alpha-D-glucose 1-phosphate(2-)  (intracellular)
   Genes: ES15_0780

69. (S)-dihydroorotate:fumarate oxidoreductase (MNXR9364_i), EC 1.3.98.1
   orotate + succinate(2-) ⇌ (S)-dihydroorotate + fumarate(2-)  (intracellular)
   Genes: ES15_2501

70. (S)-dihydroorotate amidohydrolase (MNXR1576_i), EC 3.5.2.3
   H2O + (S)-dihydroorotate ⇌ H(+) + N-carbamoyl-L-aspartate(2-)  (intracellular)
   Genes: ES15_0548 or ES15_2427

71. (S)-dihydroorotate:quinone oxidoreductase (MNXR59294_i), EC 1.3.5.2
   orotate + a quinol ⇌ a quinone + (S)-dihydroorotate  (intracellular)
   Genes: ES15_2501

72. (S)-dihydroorotate:NAD+ oxidoreductase (MNXR5700_i), EC 1.3.1.14, 1.3.3.2, 1.3.99.11
   H(+) + NADH(2-) + orotate ⇌ (S)-dihydroorotate + NAD(+)  (intracellular)
   Genes: ES15_2501

73. ATP:CDP phosphotransferase (MNXR55760_i), EC 2.7.4.3, 2.7.4.6
   H(+) + CDP + ATP ⇌ CTP(3-) + ADP  (intracellular)
   Genes: ES15_1010

74. ATP:CMP phosphotransferase (MNXR55182_i), EC 2.7.4.14, 2.7.4.25, 2.7.4.3
   CDP + ADP ⇌ ATP + CMP  (intracellular)
   Genes: ES15_2531

75. 2',3'-Cyclic UMP 3'-nucleotidohydrolase (MNXR34_i), EC 3.1.4.16
   H2O + 2',3'-cyclic UMP ⇌ H(+) + 3'-UMP  (intracellular)
   Genes: ES15_0520

76. 2',3'-Cyclic CMP 3'-nucleotidohydrolase (MNXR35_i), EC 3.1.4.16
   H2O + 2',3'-cyclic CMP ⇌ H(+) + 3'-CMP  (intracellular)
   Genes: ES15_0520

77. (Z)-3-ureidoacrylate-peracid amidohydrolase (MNXR19130_i), EC 3.5.1.-, 3.5.1.110
   H2O + (Z)-3-ureidoacrylate peracid ⇌ H(+) + (Z)-3-aminoperacrylic acid + carbamate  (intracellular)
   Genes: ES15_2462

78. R09982 (MNXR19159_i)
   (Z)-3-aminoperacrylic acid ⇌ (Z)-3-aminoacrylate  (intracellular)
   Genes: ES15_2463

79. Ureidoacrylate amidohydrolase (MNXR19157_i), EC 3.5.1.110
   H2O + (Z)-3-ureidoacrylate ⇌ H(+) + (Z)-3-aminoacrylate + carbamate  (intracellular)
   Genes: ES15_2462

Genes: ES15_0842, ES15_0843, ES15_1218, ES15_1219, ES15_3160, ES15_2531, ES15_3278, ES15_3279, ES15_3439, ES15_3440, ES15_0548, ES15_2427, ES15_2501, ES15_0063, ES15_3510, ES15_0057, ES15_0355, ES15_3629, ES15_3630, ES15_1010, ES15_1391, ES15_0781, ES15_1034, ES15_1390, ES15_0806, ES15_1183, ES15_2874, ES15_3353, ES15_3660, ES15_1335, ES15_3376, ES15_2546, ES15_0555, ES15_0021, ES15_1611, ES15_2387, ES15_2760, ES15_2891, ES15_3119, ES15_3147, ES15_3355, ES15_3425, ES15_3878, ES15_0065, ES15_0660, ES15_2388, ES15_1764, ES15_3343, ES15_3345, ES15_0748, ES15_1806, ES15_0780, ES15_0520, ES15_2461, ES15_2466, ES15_2462, ES15_1940, ES15_2465, ES15_2463, ES15_2464